PWY3O-1743 in an organism or community that the file does not name
Subsystem of gapseq_com (YunliEricHsieh/IMIC), a genome-scale metabolic model of an organism or community that the file does not name. It holds 3 reactions and 3 genes.
The model file names no subsystems; reactions are grouped by the subsystem or pathway that their identifiers have in BiGG, VMH, KEGG or MetaCyc, so a group may be only a fragment of its pathway.

1. ATP:D-mannose 6-phosphotransferase
   D-Mannose-c0 + ATP-c0 → H+-c0 + D-mannose-6-phosphate-c0 + ADP-c0  (c 8)
   Genes: HLX50_04830

2. D-mannose-6-phosphate aldose-ketose-isomerase
   D-mannose-6-phosphate-c0 → D-fructose-6-phosphate-c0  (c 8)
   Genes: HLX50_04225

3. D-mannose-6-phosphate aldose-ketose-isomerase
   D-fructose-6-phosphate-c0 → D-mannose-6-phosphate-c0  (c 8)
   Genes: HLX50_09275